A KEGG organism pathway
Organism: Arthrobacter woluwensis (Prokaryotes > Bacteria > Actinomycetota > Arthrobacter)
Genes are placed on KEGG's reference pathway by orthology. The organism may not use every step.
Only part of this genome's gene assignments is listed here.

Reactions:
trans-Hexadec-2-enoyl-CoA <=> (S)-3-Hydroxyhexadecanoyl-CoA. (S)-3-Hydroxyhexadecanoyl-CoA <=> trans-Hexadec-2-enoyl-CoA + H2O (R04738, EC 4.2.1.17). Catalysed by enoyl-CoA hydratase: G8758_15755.
3-Oxopalmitoyl-CoA <=> Tetradecanoyl-CoA + Acetyl-CoA. Tetradecanoyl-CoA + Acetyl-CoA <=> CoA + 3-Oxopalmitoyl-CoA (R03991, EC 2.3.1.16). Catalysed by acetyl-CoA acyltransferase: G8758_05730.
trans-Tetradec-2-enoyl-CoA <=> (S)-3-Hydroxytetradecanoyl-CoA. (S)-3-Hydroxytetradecanoyl-CoA <=> trans-Tetradec-2-enoyl-CoA + H2O (R04740, EC 4.2.1.17). Catalysed by enoyl-CoA hydratase: G8758_15755.
3-Oxotetradecanoyl-CoA <=> Lauroyl-CoA + Acetyl-CoA. Lauroyl-CoA + Acetyl-CoA <=> CoA + 3-Oxotetradecanoyl-CoA (R03858, EC 2.3.1.16). Catalysed by acetyl-CoA acyltransferase: G8758_05730.
2-trans-Dodecenoyl-CoA <=> (S)-3-Hydroxydodecanoyl-CoA. (S)-3-Hydroxydodecanoyl-CoA <=> 2-trans-Dodecenoyl-CoA + H2O (R04170, EC 4.2.1.17). Catalysed by enoyl-CoA hydratase: G8758_15755.
3-Oxododecanoyl-CoA <=> Decanoyl-CoA + Acetyl-CoA. Decanoyl-CoA + Acetyl-CoA <=> CoA + 3-Oxododecanoyl-CoA (R04742, EC 2.3.1.16). Catalysed by acetyl-CoA acyltransferase: G8758_05730.
trans-Dec-2-enoyl-CoA <=> (S)-Hydroxydecanoyl-CoA. (S)-Hydroxydecanoyl-CoA <=> trans-Dec-2-enoyl-CoA + H2O (R04744, EC 4.2.1.17). Catalysed by enoyl-CoA hydratase: G8758_15755.
3-Oxodecanoyl-CoA <=> Octanoyl-CoA + Acetyl-CoA. Octanoyl-CoA + Acetyl-CoA <=> CoA + 3-Oxodecanoyl-CoA (R03778, EC 2.3.1.16). Catalysed by acetyl-CoA acyltransferase: G8758_05730.
trans-Oct-2-enoyl-CoA <=> (S)-3-Hydroxyoctanoyl-CoA. (S)-3-Hydroxyoctanoyl-CoA <=> trans-Oct-2-enoyl-CoA + H2O (R04746, EC 4.2.1.17). Catalysed by enoyl-CoA hydratase: G8758_15755.
3-Oxooctanoyl-CoA <=> Hexanoyl-CoA + Acetyl-CoA. Hexanoyl-CoA + Acetyl-CoA <=> CoA + 3-Oxooctanoyl-CoA (R04747, EC 2.3.1.16). Catalysed by acetyl-CoA acyltransferase: G8758_05730.
trans-Hex-2-enoyl-CoA <=> (S)-Hydroxyhexanoyl-CoA. (S)-Hydroxyhexanoyl-CoA <=> trans-Hex-2-enoyl-CoA + H2O (R04749, EC 4.2.1.17). Catalysed by enoyl-CoA hydratase: G8758_15755.
3-Oxohexanoyl-CoA <=> Butanoyl-CoA + Acetyl-CoA. Acetyl-CoA + Butanoyl-CoA <=> CoA + 3-Oxohexanoyl-CoA (R01177, EC 2.3.1.16, 2.3.1.9). Catalysed by acetyl-CoA C-acetyltransferase: G8758_05900; acetyl-CoA acyltransferase: G8758_05730.
Crotonoyl-CoA <=> (S)-3-Hydroxybutanoyl-CoA. (S)-3-Hydroxybutanoyl-CoA <=> Crotonoyl-CoA + H2O (R03026, EC 4.2.1.17). Catalysed by enoyl-CoA hydratase: G8758_15755.
Acetoacetyl-CoA <=> Acetyl-CoA. 2 Acetyl-CoA <=> CoA + Acetoacetyl-CoA (R00238, EC 2.3.1.16, 2.3.1.9). Catalysed by acetyl-CoA C-acetyltransferase: G8758_05900; acetyl-CoA acyltransferase: G8758_05730.

Name of this pathway: Fatty acid metabolism - Arthrobacter woluwensis
KEGG pathway aww01212
Class: Pathway map
